One subsystem of SRR9220656.asm1 (Gibbons-Lab/2021_microbiome_course_data), a genome-scale metabolic model of an organism or community that the file does not name: 15 reactions and 26 genes.
The model file names no subsystems; reactions are grouped by the subsystem or pathway that their identifiers have in BiGG, VMH, KEGG or MetaCyc, so a group may be only a fragment of its pathway.

reaction | equation | compartment | EC | gene rule | PMID
Glucose 6-phosphate dehydrogenase | D-Glucose 6-phosphate + NADP+ <=> 6-phospho-D-glucono-1,5-lactone + H+ + NADPH | cytosol | 1.1.1.363, 1.1.1.49 | k141_142_241 | -
6-phosphogluconolactonase | 6-phospho-D-glucono-1,5-lactone + H2O => 6-Phospho-D-gluconate + H+ | cytosol | 3.1.1.31 | k141_115_123 or k141_115_39 or k141_142_241 | -
6-phosphogluconate dehydratase | 6-Phospho-D-gluconate => 2-Dehydro-3-deoxy-D-gluconate 6-phosphate + H2O | cytosol | 4.2.1.12 | k141_100_73 or k141_142_240 or k141_142_40 | -
2-dehydro-3-deoxy-phosphogluconate aldolase | 2-Dehydro-3-deoxy-D-gluconate 6-phosphate => Glyceraldehyde 3-phosphate + Pyruvate | cytosol | 4.1.2.14, 4.1.2.55 | k141_142_239 or k141_98_29 | -
Transaldolase | Glyceraldehyde 3-phosphate + Sedoheptulose 7-phosphate <=> D-Erythrose 4-phosphate + D-Fructose 6-phosphate | cytosol | 2.2.1.2 | k141_120_45 or k141_196_36 or k141_73_117 | -
Sedoheptulose 1,7-bisphosphate D-glyceraldehyde-3-phosphate-lyase | Sedoheptulose 1,7-bisphosphate <=> Dihydroxyacetone phosphate + D-Erythrose 4-phosphate | cytosol | 4.1.2.13 | k141_116_157 or k141_125_58 or k141_198_124 or k141_57_47 | -
Transketolase | D-Erythrose 4-phosphate + D-Xylulose 5-phosphate <=> D-Fructose 6-phosphate + Glyceraldehyde 3-phosphate | cytosol | 2.2.1.1 | k141_120_44 or k141_125_43 | -
Transketolase | Alpha-D-Ribose 5-phosphate + D-Xylulose 5-phosphate <=> Glyceraldehyde 3-phosphate + Sedoheptulose 7-phosphate | cytosol | 2.2.1.1 | k141_120_44 or k141_125_43 | -
Phosphofructokinase (s7p) | ATP + Sedoheptulose 7-phosphate => ADP + H+ + Sedoheptulose 1,7-bisphosphate | cytosol | 2.7.1.11 | k141_73_83 | -
Sedoheptulose-bisphosphatase | H2O + Sedoheptulose 1,7-bisphosphate => Phosphate + Sedoheptulose 7-phosphate | cytosol | 3.1.3.11, 3.1.3.37 | k141_73_92 | -
Phosphogluconate dehydrogenase | 6-Phospho-D-gluconate + NADP+ => CO2 + NADPH + D-Ribulose 5-phosphate | cytosol | 1.1.1.351, 1.1.1.44 | k141_198_110 or k141_25_2 | -
Ribulose 5-phosphate 3-epimerase | D-Ribulose 5-phosphate <=> D-Xylulose 5-phosphate | cytosol | 5.1.3.1 | k141_20_15 or k141_57_171 | -
Ribose-5-phosphate isomerase | Alpha-D-Ribose 5-phosphate <=> D-Ribulose 5-phosphate | cytosol | 5.3.1.6 | k141_0_113 or k141_125_73 | -
Glucose 6 phosphate isomerase | D-Glucose 6-phosphate <=> Beta D glucose 6 phosphate | cytosol | 5.1.3.15, 5.3.1.9 | k141_0_174 | -
Beta-D-Glucose-6-phosphate NADP+ 1-oxoreductase | Beta D glucose 6 phosphate + NADP+ => 6-phospho-D-glucono-1,5-lactone + H+ + NADPH | cytosol | 1.1.1.363, 1.1.1.49 | k141_142_241 | -

Genes: k141_142_239, k141_98_29, k141_100_73, k141_142_240, k141_142_40, k141_116_157, k141_125_58, k141_198_124, k141_57_47, k141_142_241, k141_0_174, k141_198_110, k141_25_2, k141_73_83, k141_115_123, k141_115_39, k141_20_15, k141_57_171, k141_0_113, k141_125_73, k141_73_92, k141_120_45, k141_196_36, k141_73_117, k141_120_44, k141_125_43

Subsystem: Pentose phosphate pathway